Phenylalanine, tyrosine and tryptophan biosynthesis in Sulcia muelleri (strain SMDSEM)
Subsystem of Path2Models BMID000000140697, a genome-scale metabolic model of Sulcia muelleri (strain SMDSEM). It holds 27 reactions and 30 genes.
The model assigns no subsystems; reactions are grouped by the KEGG pathway of their KEGG reaction, so a group may be only a fragment of its pathway. Arrows are two-way because the pipeline did not curate directions.

1. L-serine hydro-lyase [adding 1-C-(indol-3-yl)glycerol 3-phosphate; L-tryptophan and glyceraldehyde-3-phosphate-forming] (MNXR5139_i), EC 4.2.1.20
   H2O + D-glyceraldehyde 3-phosphate + L-tryptophan zwitterion <-> L-serine + (1S,2R)-1-C-(indol-3-yl)glycerol 3-phosphate(2-)  (intracellular)
   Genes: SMDSEM_129 or SMDSEM_130 or MetaCyc_GHS7_130_MONOMER

2. (1S,2R)-1-C-(indol-3-yl)glycerol 3-phosphate D-glyceraldehyde-3-phosphate-lyase (MNXR5141_i), EC 4.1.2.8, 4.2.1.20
   indole + D-glyceraldehyde 3-phosphate <-> (1S,2R)-1-C-(indol-3-yl)glycerol 3-phosphate(2-)  (intracellular)
   Genes: SMDSEM_129 or MetaCyc_GHS7_129_MONOMER or MetaCyc_GHS7_130_MONOMER

3. 1-(2-Carboxyphenylamino)-1-deoxy-D-ribulose-5-phosphate carboxy-lyase(cyclizing) (MNXR3091_i), EC 4.1.1.48
   H(+) + 1-(2-carboxylatophenylamino)-1-deoxy-D-ribulose 5-phosphate(3-) <-> CO(2) + H2O + (1S,2R)-1-C-(indol-3-yl)glycerol 3-phosphate(2-)  (intracellular)
   Genes: SMDSEM_131 or MetaCyc_GHS7_131_MONOMER

4. prephenate hydro-lyase (decarboxylating; phenylpyruvate-forming) (MNXR4404_i), EC 1.3.1.12, 4.2.1.51, 4.2.1.91
   H(+) + prephenate <-> CO(2) + H2O + keto-phenylpyruvate  (intracellular)
   Genes: SMDSEM_209 or MetaCyc_GHS7_209_MONOMER

5. L-arogenate hydro-lyase (decarboxylating; L-phenylalanine-forming) (MNXR8552_i), EC 4.2.1.51, 4.2.1.91
   H(+) + L-arogenate(1-) <-> CO(2) + H2O + L-phenylalanine  (intracellular)
   Genes: SMDSEM_209

6. L-Phenylalanine:2-oxoglutarate aminotransferase (MNXR32168_i), EC 2.6.1.1, 2.6.1.24, 2.6.1.42, 2.6.1.5, 2.6.1.57, 2.6.1.58, 2.6.1.60, 2.6.1.7, 2.6.1.9
   2-oxoglutarate + L-phenylalanine <-> keto-phenylpyruvate + L-glutamate  (intracellular)
   Genes: SMDSEM_220 or MetaCyc_GHS7_220_MONOMER

7. Chorismate pyruvate-lyase (amino-accepting) (MNXR32743_i), EC 4.1.3.27
   H(+) + anthranilate + pyruvate + L-glutamate <-> chorismate(2-) + L-glutamine zwitterion  (intracellular)
   Genes: SMDSEM_133 or SMDSEM_134 or MetaCyc_GHS7_134_MONOMER

8. 5-O-(1-Carboxyvinyl)-3-phosphoshikimate phosphate-lyase (chorismate-forming) (MNXR1160_i), EC 4.2.3.5
   chorismate(2-) + phosphate <-> 5-O-(1-carboxylatovinyl)-3-phosphonatoshikimate  (intracellular)
   Genes: SMDSEM_139 or MetaCyc_GHS7_139_MONOMER

9. Phosphoenolpyruvate:3-phosphoshikimate 5-O-(1-carboxyvinyl)-transferase (MNXR4464_i), EC 2.5.1.19
   3-phosphoshikimate + phosphoenolpyruvate <-> 5-O-(1-carboxylatovinyl)-3-phosphonatoshikimate + phosphate  (intracellular)
   Genes: SMDSEM_213 or MetaCyc_GHS7_213_MONOMER

10. chorismate pyruvate-lyase (amino-accepting; anthranilate-forming) (MNXR729_i), EC 4.1.3.27
   H(+) + anthranilate + H2O + pyruvate <-> NH4(+) + chorismate(2-)  (intracellular)
   Genes: SMDSEM_133 or SMDSEM_134

11. Chorismate pyruvatemutase (MNXR1159_i), EC 5.4.99.5
   chorismate(2-) <-> prephenate  (intracellular)
   Genes: SMDSEM_207 or MetaCyc_GHS7_207_MONOMER

12. L-phenylalanine:NAD+ oxidoreductase (deaminating) (MNXR7121_i), EC 1.4.1.20, 1.4.1.9
   H2O + NAD(+) + L-phenylalanine <-> H(+) + NADH(2-) + NH4(+) + keto-phenylpyruvate  (intracellular)
   Genes: SMDSEM_220

13. shikimate:NAD+ 3-oxidoreductase (MNXR56274_i), EC 1.1.1.-, 1.1.1.25, 1.1.1.282
   H(+) + NADH(2-) + 3-Dehydroshikimate <-> shikimate + NAD(+)  (intracellular)
   Genes: SMDSEM_184

14. ATP:shikimate 3-phosphotransferase (MNXR4842_i), EC 2.7.1.71
   H(+) + 3-phosphoshikimate + ADP <-> ATP + shikimate  (intracellular)
   Genes: SMDSEM_127 or MetaCyc_GHS7_127_MONOMER

15. Shikimate:NADP+ 3-oxidoreductase (MNXR55917_i), EC 1.1.1.25, 1.1.1.282
   H(+) + NADPH + 3-Dehydroshikimate <-> NADP(+) + shikimate  (intracellular)
   Genes: SMDSEM_184 or MetaCyc_GHS7_184_MONOMER

16. Shikimate:pyrroloquinoline-quinone 3-oxidoreductase (MNXR59365_i), EC 1.1.5.8, 1.1.99.25
   3-Dehydroshikimate + pyrroloquinoline quinol(3-) <-> pyrroloquinoline quinone + shikimate  (intracellular)
   Genes: SMDSEM_184

17. L-Phenylalanine:oxygen oxidoreductase (deaminating) (MNXR10200_i), EC 1.4.3.2
   H2O + dioxygen + L-phenylalanine <-> NH4(+) + keto-phenylpyruvate + hydrogen peroxide  (intracellular)
   Genes: SMDSEM_220

18. L-Tyrosine:oxygen oxidoreductase (deaminating) (MNXR14134_i), EC 1.4.3.2
   H(+) + H2O + dioxygen + L-tyrosine zwitterion <-> H(+) + NH4(+) + 3-(4-hydroxyphenyl)pyruvate + hydrogen peroxide  (intracellular)
   Genes: SMDSEM_220

19. L-tyrosine:2-oxoglutarate aminotransferase (MNXR32524_i), EC 2.6.1.1, 2.6.1.5, 2.6.1.57, 2.6.1.9
   2-oxoglutarate + L-tyrosine zwitterion <-> 3-(4-hydroxyphenyl)pyruvate + L-glutamate  (intracellular)
   Genes: SMDSEM_220

20. L-tyrosine:pyruvate aminotransferase (MNXR18726_i), EC 2.6.1.58
   pyruvate + L-tyrosine zwitterion <-> 3-(4-hydroxyphenyl)pyruvate + L-alanine zwitterion  (intracellular)
   Genes: SMDSEM_220

21. L-phenylalanine:pyruvate aminotransferase (MNXR8072_i), EC 2.6.1.58
   pyruvate + L-phenylalanine <-> keto-phenylpyruvate + L-alanine zwitterion  (intracellular)
   Genes: SMDSEM_220

22. L-serine hydro-lyase (adding indole; L-tryptophan-forming) (MNXR5140_i), EC 4.2.1.122, 4.2.1.20
   H2O + L-tryptophan zwitterion <-> indole + L-serine  (intracellular)
   Genes: SMDSEM_130 or SMDSEM_129 or MetaCyc_GHS7_130_MONOMER

23. N-(5-Phospho-D-ribosyl)anthranilate:pyrophosphate phosphoribosyl-transferase (MNXR55047_i), EC 2.4.2.18
   anthranilate + 5-phosphoribosyl diphosphate <-> diphosphate(3-) + N-(5-phosphonato-beta-D-ribosyl)anthranilate  (intracellular)
   Genes: SMDSEM_132 or MetaCyc_GHS7_132_MONOMER or MetaCyc_GHS7_133_MONOMER

24. N-(5-Phospho-beta-D-ribosyl)anthranilate ketol-isomerase (MNXR4422_i), EC 5.3.1.24
   N-(5-phosphonato-beta-D-ribosyl)anthranilate <-> 1-(2-carboxylatophenylamino)-1-deoxy-D-ribulose 5-phosphate(3-)  (intracellular)
   Genes: SMDSEM_130 or MetaCyc_GHS7_130_MONOMER

25. 3-Dehydroquinate hydro-lyase (MNXR55233_i), EC 4.2.1.10
   H2O + 3-Dehydroshikimate <-> (-)-3-dehydroquinate  (intracellular)
   Genes: SMDSEM_014 or MetaCyc_GHS7_14_MONOMER

26. 2-Dehydro-3-deoxy-D-arabino-heptonate 7-phosphate phosphate-lyase (cyclyzing) (MNXR1594_i), EC 4.2.3.4, 4.6.1.3
   (-)-3-dehydroquinate + phosphate <-> 7-phospho-2-dehydro-3-deoxy-D-arabino-heptonate  (intracellular)
   Genes: SMDSEM_007 or MetaCyc_GHS7_7_MONOMER

27. Phosphoenolpyruvate:D-erythrose-4-phosphate C-(1-carboxyvinyl)transferase (phosphate hydrolysing, 2-carboxy-2-oxoethyl-forming) (MNXR1486_i), EC 2.5.1.54, 4.1.2.15
   H2O + D-erythrose 4-phosphate(2-) + phosphoenolpyruvate <-> 7-phospho-2-dehydro-3-deoxy-D-arabino-heptonate + phosphate  (intracellular)
   Genes: MetaCyc_GHS7_207_MONOMER

Genes: SMDSEM_129, SMDSEM_130, MetaCyc_GHS7_130_MONOMER, SMDSEM_139, MetaCyc_GHS7_139_MONOMER, MetaCyc_GHS7_129_MONOMER, SMDSEM_131, MetaCyc_GHS7_131_MONOMER, SMDSEM_132, MetaCyc_GHS7_132_MONOMER, MetaCyc_GHS7_133_MONOMER, SMDSEM_133, SMDSEM_134, MetaCyc_GHS7_134_MONOMER, SMDSEM_207, MetaCyc_GHS7_207_MONOMER, SMDSEM_209, MetaCyc_GHS7_209_MONOMER, SMDSEM_213, MetaCyc_GHS7_213_MONOMER, SMDSEM_127, MetaCyc_GHS7_127_MONOMER, SMDSEM_184, MetaCyc_GHS7_184_MONOMER, SMDSEM_014, MetaCyc_GHS7_14_MONOMER, SMDSEM_007, MetaCyc_GHS7_7_MONOMER, SMDSEM_220, MetaCyc_GHS7_220_MONOMER